Sulfur cycle - Pygoscelis adeliae (Adelie penguin)
KEGG pathway padl01320
Organism: Pygoscelis adeliae (Adelie penguin) (Eukaryotes > Animals > Birds > other Neoaves)
The steps and any description are KEGG's general ones. This genome's genes are matched to them by orthology.
Only part of this genome's gene assignments is listed here.
Class: Pathway map

[Reactions]
  Sulfate => Adenylyl sulfate. ATP + Sulfate <=> Diphosphate + Adenylyl sulfate (R00529, EC 2.7.7.4). Catalysed by 3'-phosphoadenosine 5'-phosphosulfate synthase: PAPSS1 (103919536), PAPSS2 (103924286).
  Adenylyl sulfate => 3'-Phosphoadenylyl sulfate. ATP + Adenylyl sulfate <=> ADP + 3'-Phosphoadenylyl sulfate (R00509, EC 2.7.1.25). Catalysed by 3'-phosphoadenosine 5'-phosphosulfate synthase: PAPSS1, PAPSS2.
